peptidoglycan maturation (meso-diaminopimelate containing) in Enterobacter hormaechei
Subsystem of Enterobacter-Hormaechei (paromita98/RECONSTRUCTION-OF-GENOME-SCALE-METABOLIC-MODEL), a genome-scale metabolic model of Enterobacter hormaechei. It holds 10 reactions and 5 genes.

1. murein D,D-carboxypeptidase (murein5p5p) (periplasm), EC 3.4.16.4
   H2O + two linked disacharide pentapeptide murein units (uncrosslinked, middle of chain) ⇌ D-Alanine + two linked disacharide pentapeptide and tetrapeptide murein units (uncrosslinked, middle of chain)  (cytosol)
   Genes: NZ_CP035385_1_1263099_1261279 or NZ_CP035385_1_2803148_2801511 or NZ_CP035385_1_4415531_4418080 or NZ_CP035385_1_717294_718937

2. murein D,D-carboxypeptidase (murein5px4p) (periplasm), EC 3.4.16.4
   D-Alanine + two disacharide linked murein units, tetrapeptide corsslinked tetrapeptide (A2pm->D-ala) (middle of chain) → H2O + two disacharide linked murein units, pentapeptide crosslinked tetrapeptide (A2pm->D-ala) (middle of chain)  (cytosol)
   Genes: NZ_CP035385_1_1263099_1261279 or NZ_CP035385_1_2803148_2801511 or NZ_CP035385_1_4415531_4418080 or NZ_CP035385_1_717294_718937

3. murein L,D-carboxypeptidase (murein5px4p) (periplasm), EC 3.4.17.13
   H2O + two disacharide linked murein units, pentapeptide crosslinked tetrapeptide (A2pm->D-ala) (middle of chain) ⇌ Ala-Ala + two disacharide linked murein units, tripeptide crosslinked tetrapeptide (A2pm->D-ala) (middle of chain)  (cytosol)
   Genes: NZ_CP035385_1_2768259_2769167

4. murein L,D-carboxypeptidase (murein5p5p) (periplasm), EC 3.4.17.13
   H2O + two linked disacharide pentapeptide murein units (uncrosslinked, middle of chain) ⇌ Ala-Ala + two linked disacharide pentapeptide and tripeptide murein units (uncrosslinked, middle of chain)  (cytosol)
   Genes: NZ_CP035385_1_2768259_2769167

5. murein D,D-carboxypeptidase (murein5p3p) (periplasm), EC 3.4.16.4
   H2O + two linked disacharide pentapeptide and tripeptide murein units (uncrosslinked, middle of chain) ⇌ D-Alanine + two linked disacharide tetrapeptide and tripeptide murein units (uncrosslinked, middle of chain)  (cytosol)
   Genes: NZ_CP035385_1_1263099_1261279 or NZ_CP035385_1_2803148_2801511 or NZ_CP035385_1_4415531_4418080 or NZ_CP035385_1_717294_718937

6. murein D,D-carboxypeptidase (murein5px4px4p) (periplasm), EC 3.4.16.4
   D-Alanine + three disacharide linked murein units (tetrapeptide crosslinked tetrapeptide (A2pm->D-ala) & tetrapeptide corsslinked tetrapeptide (A2pm->D-ala)) (middle of chain) → H2O + three disacharide linked murein units (pentapeptide crosslinked tetrapeptide (A2pm->D-ala) tetrapeptide corsslinked tetrapeptide (A2pm->D-ala)) (middle of chain)  (cytosol)
   Genes: NZ_CP035385_1_1263099_1261279 or NZ_CP035385_1_2803148_2801511 or NZ_CP035385_1_4415531_4418080 or NZ_CP035385_1_717294_718937

7. murein D,D-carboxypeptidase (murein5p4p) (periplasm), EC 3.4.16.4
   H2O + two linked disacharide pentapeptide and tetrapeptide murein units (uncrosslinked, middle of chain) ⇌ D-Alanine + two linked disacharide tetrapeptide murein units (uncrosslinked, middle of chain)  (cytosol)
   Genes: NZ_CP035385_1_1263099_1261279 or NZ_CP035385_1_2803148_2801511 or NZ_CP035385_1_4415531_4418080 or NZ_CP035385_1_717294_718937

8. murein L,D-carboxypeptidase (murein4p4p) (periplasm), EC 3.4.17.13
   H2O + two linked disacharide tetrapeptide murein units (uncrosslinked, middle of chain) ⇌ D-Alanine + two linked disacharide tetrapeptide and tripeptide murein units (uncrosslinked, middle of chain)  (cytosol)
   Genes: NZ_CP035385_1_2768259_2769167

9. murein L,D-carboxypeptidase (murein4p3p) (periplasm), EC 3.4.17.13
   H2O + two linked disacharide tetrapeptide and tripeptide murein units (uncrosslinked, middle of chain) ⇌ D-Alanine + two linked disacharide tripeptide murein units (uncrosslinked, middle of chain)  (cytosol)
   Genes: NZ_CP035385_1_2768259_2769167

10. murein L,D-carboxypeptidase (murein5px3p) (periplasm), EC 3.4.17.13
   H2O + two disacharide linked murein units, pentapeptide corsslinked tripeptide (A2pm->A2pm) (middle of chain) → Ala-Ala + two disacharide linked murein units, tripeptide crosslinked tripeptide (A2pm->A2pm) (middle of chain)  (cytosol)
   Genes: NZ_CP035385_1_2768259_2769167